GCF_009876385.1 (pascalaldo/bigg_models_data): Purine and Pyrimidine Biosynthesis
Organism: an organism or community that the file does not name
22 reactions and 31 genes.
The model file names no subsystems; reactions are grouped by the subsystem or pathway that their identifiers have in BiGG, VMH, KEGG or MetaCyc, so a group may be only a fragment of its pathway.

1. Adenylosuccinate synthase (ADSS), EC 6.3.4.4
   L-Aspartate + GTP + IMP => N6-(1,2-Dicarboxyethyl)-AMP + GDP + 2 H+ + Phosphate  (cytosol)
   Genes: CLOINNGCF_009876385_04700

2. Adenylsuccinate lyase (ADSL1r), EC 4.3.2.2
   N6-(1,2-Dicarboxyethyl)-AMP <=> AMP + Fumarate  (cytosol)
   Genes: CLOINNGCF_009876385_04680

3. Adenylosuccinate lyase (ADSL2r), EC 4.3.2.2
   (S)-2-[5-Amino-1-(5-phospho-D-ribosyl)imidazole-4-carboxamido]succinate <=> 5-Amino-1-(5-Phospho-D-ribosyl)imidazole-4-carboxamide + Fumarate  (cytosol)
   Genes: CLOINNGCF_009876385_04680

4. Phosphoribosylaminoimidazolecarboxamide formyltransferase (AICART), EC 2.1.2.3
   10-Formyltetrahydrofolate + 5-Amino-1-(5-Phospho-D-ribosyl)imidazole-4-carboxamide <=> 5-Formamido-1-(5-phospho-D-ribosyl)imidazole-4-carboxamide + 5,6,7,8-Tetrahydrofolate  (cytosol)
   Genes: CLOINNGCF_009876385_13190

5. IMP cyclohydrolase (IMPC), EC 2.1.2.3, 3.5.4.10
   H2O + IMP <=> 5-Formamido-1-(5-phospho-D-ribosyl)imidazole-4-carboxamide  (cytosol)
   Genes: CLOINNGCF_009876385_13190

6. Phosphoribosylglycinamide formyltransferase (GARFT), EC 2.1.2.2
   10-Formyltetrahydrofolate + N1-(5-Phospho-D-ribosyl)glycinamide <=> N2-Formyl-N1-(5-phospho-D-ribosyl)glycinamide + H+ + 5,6,7,8-Tetrahydrofolate  (cytosol)
   Genes: CLOINNGCF_009876385_13195

7. Phosphoribosylformylglycinamidine synthase (PRFGS), EC 6.3.5.3
   ATP + N2-Formyl-N1-(5-phospho-D-ribosyl)glycinamide + L-Glutamine + H2O => ADP + 2-(Formamido)-N1-(5-phospho-D-ribosyl)acetamidine + L-Glutamate + 2 H+ + Phosphate  (cytosol)
   Genes: CLOINNGCF_009876385_13210

8. Aspartate carbamoyltransferase (ASPCT), EC 2.1.3.2
   L-Aspartate + Carbamoyl phosphate => N-Carbamoyl-L-aspartate + H+ + Phosphate  (cytosol)
   Genes: CLOINNGCF_009876385_00110 or CLOINNGCF_009876385_00460

9. Dihydroorotase (DHORTS), EC 3.5.2.3
   (S)-Dihydroorotate + H2O <=> N-Carbamoyl-L-aspartate + H+  (cytosol)
   Genes: CLOINNGCF_009876385_00110 or CLOINNGCF_009876385_00455 or CLOINNGCF_009876385_17265

10. CTP synthase (glutamine) (CTPS2), EC 6.3.4.2
   ATP + L-Glutamine + H2O + UTP => ADP + CTP + L-Glutamate + 2 H+ + Phosphate  (cytosol)
   Genes: CLOINNGCF_009876385_04685

11. Dihydroorotic acid (menaquinone-8) (DHORD5)
   (S)-Dihydroorotate + Menaquinone 8 => Menaquinol 8 + Orotate  (cytosol)
   Genes: CLOINNGCF_009876385_12660

12. Orotate phosphoribosyltransferase (ORPT), EC 2.4.2.10
   Orotidine 5'-phosphate + Diphosphate <=> Orotate + 5-Phospho-alpha-D-ribose 1-diphosphate  (cytosol)
   Genes: CLOINNGCF_009876385_00425

13. Glutamine phosphoribosyldiphosphate amidotransferase (GLUPRT), EC 2.4.2.14
   L-Glutamine + H2O + 5-Phospho-alpha-D-ribose 1-diphosphate => L-Glutamate + Diphosphate + 5-Phospho-beta-D-ribosylamine  (cytosol)
   Genes: CLOINNGCF_009876385_02815 or CLOINNGCF_009876385_05610

14. Phosphoribosylglycinamide synthase (PRAGSr), EC 6.3.4.13
   ATP + Glycine + 5-Phospho-beta-D-ribosylamine <=> ADP + N1-(5-Phospho-D-ribosyl)glycinamide + H+ + Phosphate  (cytosol)
   Genes: CLOINNGCF_009876385_02155 or CLOINNGCF_009876385_10945

15. GAR transformylase-T (GART), EC 2.1.2.-
   ATP + Formate + N1-(5-Phospho-D-ribosyl)glycinamide => ADP + N2-Formyl-N1-(5-phospho-D-ribosyl)glycinamide + H+ + Phosphate  (cytosol)
   Genes: CLOINNGCF_009876385_00110

16. Dihydoorotic acid dehydrogenase  irreversible (DHORDi), EC 1.3.99.11
   (S)-Dihydroorotate + O2 => Hydrogen peroxide + Orotate  (cytosol)
   Genes: CLOINNGCF_009876385_00435 and CLOINNGCF_009876385_00440

17. IMP dehydrogenase (IMPD), EC 1.1.1.205
   H2O + IMP + NAD+ => H+ + NADH + Xanthosine 5'-phosphate  (cytosol)
   Genes: CLOINNGCF_009876385_02115 or CLOINNGCF_009876385_16640

18. GMP synthase (GMPS2), EC 6.3.5.2
   ATP + L-Glutamine + H2O + Xanthosine 5'-phosphate => AMP + L-Glutamate + GMP + 2 H+ + Diphosphate  (cytosol)
   Genes: CLOINNGCF_009876385_16455 or CLOINNGCF_009876385_18690

19. Guanylate kinase  GMPdATP (GK2), EC 2.7.4.8
   DATP + GMP <=> DADP + GDP  (cytosol)
   Genes: CLOINNGCF_009876385_06740

20. Orotidine-5'-phosphate decarboxylase (OMPDC), EC 4.1.1.23
   H+ + Orotidine 5'-phosphate => CO2 + UMP  (cytosol)
   Genes: CLOINNGCF_009876385_00430

21. Phosphoribosylaminoimidazolesuccinocarboxamide synthase (PRASCSi), EC 6.3.2.6
   5-amino-1-(5-phospho-D-ribosyl)imidazole-4-carboxylate + L-Aspartate + ATP => (S)-2-[5-Amino-1-(5-phospho-D-ribosyl)imidazole-4-carboxamido]succinate + ADP + H+ + Phosphate  (cytosol)
   Genes: CLOINNGCF_009876385_04675

22. YUMP synthetase (YUMPS)
   Alpha-D-Ribose 5-phosphate + Uracil <=> H2O + Pseudouridine 5 phosphate  (cytosol)
   Genes: CLOINNGCF_009876385_01365 or CLOINNGCF_009876385_04800 or (CLOINNGCF_009876385_04800 and CLOINNGCF_009876385_18170) or (CLOINNGCF_009876385_00620 and CLOINNGCF_009876385_05030 and CLOINNGCF_009876385_16250)

Genes: CLOINNGCF_009876385_04680, CLOINNGCF_009876385_04700, CLOINNGCF_009876385_13190, CLOINNGCF_009876385_00110, CLOINNGCF_009876385_00460, CLOINNGCF_009876385_04685, CLOINNGCF_009876385_12660, CLOINNGCF_009876385_00435, CLOINNGCF_009876385_00440, CLOINNGCF_009876385_00455, CLOINNGCF_009876385_17265, CLOINNGCF_009876385_13195, CLOINNGCF_009876385_06740, CLOINNGCF_009876385_02815, CLOINNGCF_009876385_05610, CLOINNGCF_009876385_16455, CLOINNGCF_009876385_18690, CLOINNGCF_009876385_02115, CLOINNGCF_009876385_16640, CLOINNGCF_009876385_00430, CLOINNGCF_009876385_00425, CLOINNGCF_009876385_02155, CLOINNGCF_009876385_10945, CLOINNGCF_009876385_04675, CLOINNGCF_009876385_13210, CLOINNGCF_009876385_01365, CLOINNGCF_009876385_04800, CLOINNGCF_009876385_18170, CLOINNGCF_009876385_00620, CLOINNGCF_009876385_05030, CLOINNGCF_009876385_16250